Nucleotide metabolism - Buchnera aphidicola F009 (Myzus persicae)
KEGG pathway bapf01232
Organism: Buchnera aphidicola F009 (Myzus persicae) (Prokaryotes > Bacteria > Enterobacteria > Buchnera)
Genes are placed on KEGG's reference pathway by orthology. The organism may not use every step.
Class: Pathway map

Deoxyribonucleotide biosynthesis, ADP/GDP/CDP/UDP => dATP/dGTP/dCTP/dUTP (module M00053, partly present)
1) ADP => dADP. dADP + Thioredoxin disulfide + H2O <=> Thioredoxin + ADP (R02017, EC 1.17.4.1). Catalysed by ribonucleoside-diphosphate reductase alpha chain: nrda (BUMPF009_CDS00416); ribonucleoside-diphosphate reductase beta chain: nrdb (BUMPF009_CDS00417).
2) dADP <=> dATP. Reaction R01137. No gene is listed for this step.
3) New starting compound: GDP => dGDP. dGDP + Thioredoxin disulfide + H2O <=> GDP + Thioredoxin (R02019, EC 1.17.4.1). Catalysed by ribonucleoside-diphosphate reductase alpha chain: nrda; ribonucleoside-diphosphate reductase beta chain: nrdb.
4) dGDP <=> dGTP. Reaction R01857. No gene is listed for this step.
5) New starting compound: CDP => dCDP. dCDP + Thioredoxin disulfide + H2O <=> Thioredoxin + CDP (R02024, EC 1.17.4.1). Catalysed by ribonucleoside-diphosphate reductase alpha chain: nrda; ribonucleoside-diphosphate reductase beta chain: nrdb.
6) dCDP <=> dCTP. Reaction R02326. No gene is listed for this step.
7) New starting compound: UDP <=> dUDP. dUDP + Thioredoxin disulfide + H2O <=> Thioredoxin + UDP (R02018, EC 1.17.4.1). Catalysed by ribonucleoside-diphosphate reductase alpha chain: nrda; ribonucleoside-diphosphate reductase beta chain: nrdb.
8) dUDP <=> dUTP. Reaction R02331. No gene is listed for this step.

Pyrimidine deoxyribonucleotide biosynthesis, UDP => dTTP (module M00938, partly present)
1) UDP <=> dUDP. Reaction R02018 (nrda, nrdb), as in step 7 of module M00053.
2) dUDP <=> dUTP. Reaction R02331. No gene is listed for this step.
3) dUTP => dUMP. dUTP + H2O <=> dUMP + Diphosphate (R02100, EC 3.6.1.23). Catalysed by dUTP diphosphatase: dut (BUMPF009_CDS00045).
4) dUMP => dTMP. dUMP + 5,10-Methylenetetrahydrofolate <=> Dihydrofolate + dTMP (R02101, EC 2.1.1.45). Catalysed by thymidylate synthase: thya (BUMPF009_CDS00159).
5) dTMP => dTDP. ATP + dTMP <=> ADP + dTDP (R02094, EC 2.7.4.9). Catalysed by dTMP kinase: tmk (BUMPF009_CDS00243).
6) dTDP <=> dTTP. Reaction R02093. No gene is listed for this step.

Adenine ribonucleotide biosynthesis, IMP => ADP,ATP (module M00049, partly present)
1) IMP => N6-(1,2-Dicarboxyethyl)-AMP. GTP + IMP + L-Aspartate <=> GDP + Orthophosphate + N6-(1,2-Dicarboxyethyl)-AMP (R01135, EC 6.3.4.4). Catalysed by adenylosuccinate synthase: pura (BUMPF009_CDS00039).
2) N6-(1,2-Dicarboxyethyl)-AMP => AMP. N6-(1,2-Dicarboxyethyl)-AMP <=> Fumarate + AMP (R01083, EC 4.3.2.2). Catalysed by adenylosuccinate lyase: purb (BUMPF009_CDS00333).
3) AMP <=> ADP. ATP + AMP <=> 2 ADP (R00127, EC 2.7.4.3). Catalysed by adenylate kinase: adk (BUMPF009_CDS00114).
4) ADP <=> ATP. Reaction R00331. No gene is listed for this step.

Pyrimidine ribonucleotide biosynthesis, UMP => UDP/UTP,CDP/CTP (module M00052, partly present)
1) UMP <=> UDP. ATP + UMP <=> ADP + UDP (R00158, EC 2.7.4.22). Catalysed by uridylate kinase: pyrh (BUMPF009_CDS00361).
2) UDP <=> UTP. Reaction R00156. No gene is listed for this step.
3) UTP => CTP. ATP + UTP + Ammonia <=> ADP + Orthophosphate + CTP (R00571, EC 6.3.4.2). Catalysed by CTP synthase: pyrg (BUMPF009_CDS00185). Alternatively: ATP + UTP + L-Glutamine + H2O <=> ADP + Orthophosphate + CTP + L-Glutamate (R00573, EC 6.3.4.2). Catalysed by CTP synthase: pyrg.
4) CTP <=> CDP. Reaction R00570. No gene is listed for this step.

Further reactions
  Inosine <=> Hypoxanthine. Inosine + Orthophosphate <=> Hypoxanthine + alpha-D-Ribose 1-phosphate (R01863, EC 2.4.2.1). Catalysed by purine-nucleoside phosphorylase: deod (BUMPF009_CDS00063).
  GMP <=> GDP. ATP + GMP <=> ADP + GDP (R00332, EC 2.7.4.8). Catalysed by guanylate kinase: gmk (BUMPF009_CDS00165).
  Guanosine <=> Guanine. Guanosine + Orthophosphate <=> Guanine + alpha-D-Ribose 1-phosphate (R02147, EC 2.4.2.1). Catalysed by purine-nucleoside phosphorylase: deod.
  Hypoxanthine => IMP. IMP + Diphosphate <=> Hypoxanthine + 5-Phospho-alpha-D-ribose 1-diphosphate (R01132, EC 2.4.2.8). Catalysed by hypoxanthine phosphoribosyltransferase: hpt (BUMPF009_CDS00400).
  GMP => IMP. IMP + Ammonia + NADP+ <=> GMP + NADPH + H+ (R01134, EC 1.7.1.7). Catalysed by GMP reductase: guac (BUMPF009_CDS00390).
  Deoxyguanosine <=> Guanine. Deoxyguanosine + Orthophosphate <=> Guanine + 2-Deoxy-D-ribose 1-phosphate (R01969, EC 2.4.2.1). Catalysed by purine-nucleoside phosphorylase: deod.
  Guanine => GMP. GMP + Diphosphate <=> Guanine + 5-Phospho-alpha-D-ribose 1-diphosphate (R01229, EC 2.4.2.22, 2.4.2.8). Catalysed by hypoxanthine phosphoribosyltransferase: hpt; xanthine phosphoribosyltransferase: gpt (BUMPF009_CDS00345).
  dGMP <=> dGDP. ATP + dGMP <=> ADP + dGDP (R02090, EC 2.7.4.8). Catalysed by guanylate kinase: gmk.
  dUMP => dUDP. ATP + dUMP <=> ADP + dUDP (R02098, EC 2.7.4.9). Catalysed by dTMP kinase: tmk.
  dCTP => dUTP. dCTP + H2O <=> dUTP + Ammonia (R02325, EC 3.5.4.13). Catalysed by dCTP deaminase: dcd (BUMPF009_CDS00487).
  Adenosine <=> Adenine. Adenosine + Orthophosphate <=> Adenine + alpha-D-Ribose 1-phosphate (R01561, EC 2.4.2.1). Catalysed by purine-nucleoside phosphorylase: deod.
  Xanthine => Xanthosine 5'-phosphate. Xanthosine 5'-phosphate + Diphosphate <=> Xanthine + 5-Phospho-alpha-D-ribose 1-diphosphate (R02142, EC 2.4.2.22, 2.4.2.8). Catalysed by hypoxanthine phosphoribosyltransferase: hpt; xanthine phosphoribosyltransferase: gpt.
  Xanthosine <=> Xanthine. Xanthosine + Orthophosphate <=> Xanthine + alpha-D-Ribose 1-phosphate (R02297, EC 2.4.2.1). Catalysed by purine-nucleoside phosphorylase: deod.
  Deoxyinosine <=> Hypoxanthine. Deoxyinosine + Orthophosphate <=> Hypoxanthine + 2-Deoxy-D-ribose 1-phosphate (R02748, EC 2.4.2.1). Catalysed by purine-nucleoside phosphorylase: deod.
  dAMP <=> dADP. ATP + dAMP <=> ADP + dADP (R01547, EC 2.7.4.3). Catalysed by adenylate kinase: adk.
  Deoxyadenosine <=> Adenine. Deoxyadenosine + Orthophosphate <=> Adenine + 2-Deoxy-D-ribose 1-phosphate (R02557, EC 2.4.2.1). Catalysed by purine-nucleoside phosphorylase: deod.
